SRR9206319.asm1 (Gibbons-Lab/2021_microbiome_course_data): Nucleotide Salvage Pathway
Organism: an organism or community that the file does not name
118 reactions and 59 genes.
The model file names no subsystems; reactions are grouped by the subsystem or pathway that their identifiers have in BiGG, VMH, KEGG or MetaCyc, so a group may be only a fragment of its pathway.

reaction | equation | compartment | EC | gene rule | PMID
23PDE2pp: 2',3'-cyclic-nucleotide phosphodiesterase (UMP) (periplasm) | 2',3'-Cyclic UMP + H2O -> 3 UMP + H+ | periplasm | 3.1.4.16 | k141_532_14 | -
3NTD2pp: 3'-nucleotidase (UMP) (periplasm) | 3 UMP + H2O -> Phosphate + Uridine | periplasm | 3.1.3.6 | k141_532_14 or k141_569_18 | -
23PDE4pp: 2',3'-cyclic-nucleotide phosphodiesterase (CMP) (periplasm) | 2',3'-Cyclic CMP + H2O -> 3 CMP + H+ | periplasm | 3.1.4.16 | k141_532_14 | -
3NTD4pp: 3'-nucleotidase (CMP) (periplasm) | 3 CMP + H2O -> Cytidine + Phosphate | periplasm | 3.1.3.6 | k141_532_14 or k141_569_18 | -
23PDE7pp: 2',3'-cyclic-nucleotide phosphodiesterase (AMP) (periplasm) | 2',3'-Cyclic AMP + H2O -> 3 AMP + H+ | periplasm | 3.1.4.16 | k141_532_14 | -
3NTD7pp: 3'-nucleotidase (AMP) (periplasm) | 3 AMP + H2O -> Adenosine + Phosphate | periplasm | 3.1.3.6 | k141_532_14 or k141_569_18 | -
23PDE9pp: 2',3'-cyclic-nucleotide phosphodiesterase (GMP) (periplasm) | 2',3'-Cyclic GMP + H2O -> Guanosine 3 phosphate + H+ | periplasm | 3.1.4.16 | k141_532_14 | -
3NTD9pp: 3'-nucleotidase (GMP) (periplasm) | Guanosine 3 phosphate + H2O -> Guanosine + Phosphate | periplasm | 3.1.3.6 | k141_532_14 or k141_569_18 | -
ADK1: Adenylate kinase | AMP + ATP <-> 2 ADP | cytosol | 2.7.4.3 | k141_405_19 | -
ADK3: Adentylate kinase (GTP) | AMP + GTP <-> ADP + GDP | cytosol | 2.7.4.10, 2.7.4.4 | k141_405_19 | -
ADNCYC: Adenylate cyclase | ATP -> CAMP + Diphosphate | cytosol | 4.6.1.1 | - | -
PDE1: 3',5'-cyclic-nucleotide phosphodiesterase | CAMP + H2O -> AMP + H+ | cytosol | 3.1.4.17, 3.1.4.53 | k141_152_46 | -
ADPRDP: ADPribose diphosphatase | ADPribose + H2O -> AMP + 2 H+ + Alpha-D-Ribose 5-phosphate | cytosol | 3.6.1.13 | k141_443_18 | -
AMPN: AMP nucleosidase | AMP + H2O -> Adenine + Alpha-D-Ribose 5-phosphate | cytosol | 3.2.2.4 | k141_51_2 | -
ADPT: Adenine phosphoribosyltransferase | Adenine + 5-Phospho-alpha-D-ribose 1-diphosphate -> AMP + Diphosphate | cytosol | 2.4.2.7, 2.4.2.8 | k141_405_18 or k141_407_4 or k141_569_44 | -
PUNP1: Purine-nucleoside phosphorylase (Adenosine) | Adenosine + Phosphate <-> Adenine + Alpha-D-Ribose 1-phosphate | cytosol | 2.4.2.1 | k141_422_8 or k141_548_5 | -
PUNP2: Purine-nucleoside phosphorylase (Deoxyadenosine) | Deoxyadenosine + Phosphate <-> 2-Deoxy-D-ribose 1-phosphate + Adenine | cytosol | 2.4.2.1 | k141_422_8 or k141_548_5 | -
DURIPP: Deoxyuridine phosphorylase | Deoxyuridine + Phosphate <-> 2-Deoxy-D-ribose 1-phosphate + Uracil | cytosol | 2.4.2.1, 2.4.2.2, 2.4.2.3, 2.4.2.4 | k141_422_8 or k141_548_5 | -
PUNP4: Purine-nucleoside phosphorylase (Deoxyguanosine) | Deoxyguanosine + Phosphate <-> 2-Deoxy-D-ribose 1-phosphate + Guanine | cytosol | 2.4.2.1, 2.4.2.4 | k141_422_8 or k141_548_5 | -
PUNP6: Purine-nucleoside phosphorylase (Deoxyinosine) | Deoxyinosine + Phosphate <-> 2-Deoxy-D-ribose 1-phosphate + Hypoxanthine | cytosol | 2.4.2.1, 2.4.2.4 | k141_422_8 or k141_548_5 | -
TMDPP: Thymidine phosphorylase | Phosphate + Thymidine <-> 2-Deoxy-D-ribose 1-phosphate + Thymine | cytosol | 2.4.2.2, 2.4.2.4 | k141_548_5 | -
HXPRT: Hypoxanthine phosphoribosyltransferase (Hypoxanthine) | Hypoxanthine + 5-Phospho-alpha-D-ribose 1-diphosphate -> IMP + Diphosphate | cytosol | 2.4.2.8 | k141_405_18 | -
NTD11: 5'-nucleotidase (IMP) | H2O + IMP -> Inosine + Phosphate | cytosol | 3.1.3.5, 3.1.3.99 | k141_604_84 | -
PUNP5: Purine-nucleoside phosphorylase (Inosine) | Inosine + Phosphate <-> Hypoxanthine + Alpha-D-Ribose 1-phosphate | cytosol | 2.4.2.1, 2.4.2.15 | k141_422_8 or k141_548_5 | -
PUNP3: Purine-nucleoside phosphorylase (Guanosine) | Guanosine + Phosphate <-> Guanine + Alpha-D-Ribose 1-phosphate | cytosol | 2.4.2.1, 2.4.2.15 | k141_422_8 or k141_548_5 | -
GUAD: Guanine deaminase | Guanine + H2O + H+ -> Ammonium + Xanthine | cytosol | 3.5.4.3 | k141_370_31 | -
PUNP7: Purine-nucleoside phosphorylase (Xanthosine) | Phosphate + Xanthosine <-> Alpha-D-Ribose 1-phosphate + Xanthine | cytosol | 2.4.2.-, 2.4.2.1 | k141_422_8 or k141_548_5 | -
XPPT: Xanthine phosphoribosyltransferase | 5-Phospho-alpha-D-ribose 1-diphosphate + Xanthine -> Diphosphate + Xanthosine 5'-phosphate | cytosol | 2.4.2.22, 2.4.2.8 | k141_329_11 or k141_405_18 | -
NTD10: 5'-nucleotidase (XMP) | H2O + Xanthosine 5'-phosphate -> Phosphate + Xanthosine | cytosol | 3.1.3.5 | k141_221_17 or k141_604_84 | -
GUAPRT: Guanine phosphoribosyltransferase | Guanine + 5-Phospho-alpha-D-ribose 1-diphosphate -> GMP + Diphosphate | cytosol | 2.4.2.22, 2.4.2.7, 2.4.2.8 | k141_405_18 or k141_407_4 or k141_569_44 | -
GK1: Guanylate kinase (GMP:ATP) | ATP + GMP <-> ADP + GDP | cytosol | 2.7.4.8 | k141_367_72 | -
NTD9: 5'-nucleotidase (GMP) | GMP + H2O -> Guanosine + Phosphate | cytosol | 3.1.3.5 | k141_221_17 or k141_604_84 | -
DURADx: Dihydrouracil dehydrogenase (NAD) | 5,6-dihydrouracil + NAD+ <-> H+ + NADH + Uracil | cytosol | 1.3.1.1 | k141_188_15 | -
UPPRT: Uracil phosphoribosyltransferase | 5-Phospho-alpha-D-ribose 1-diphosphate + Uracil -> Diphosphate + UMP | cytosol | 2.4.2.9 | k141_575_2 | -
NTD2: 5'-nucleotidase (UMP) | H2O + UMP -> Phosphate + Uridine | cytosol | 3.1.3.5 | k141_221_17 or k141_604_84 | -
URIK1: Uridine kinase  ATPUridine | ATP + Uridine -> ADP + H+ + UMP | cytosol | 2.7.1.213, 2.7.1.48 | k141_409_75 or k141_421_23 | -
UMPK: UMP kinase | ATP + UMP <-> ADP + UDP | cytosol | 2.7.4.14, 2.7.4.22, 2.7.4.4 | k141_188_13 or k141_367_34 or k141_604_26 or (k141_367_34 and k141_604_26) | -
URIK2: Uridine kinase (GTP:Uridine) | GTP + Uridine -> GDP + H+ + UMP | cytosol | 2.7.1.48 | k141_409_75 or k141_421_23 | -
AP4AS: Ap4A synthetase | 2 ATP + H+ -> P1,P4-Bis(5'-adenosyl) tetraphosphate + Diphosphate | cytosol | 2.7.7 | k141_26_52 or k141_514_4 | -
AP4AH: Ap4A hydrolase | P1,P4-Bis(5'-adenosyl) tetraphosphate + H2O -> 2 ADP + 2 H+ | cytosol | 3.6.1.41 | - | -
ATPHs: ATP amine hydrolysis (spontaneous) | ATP + H2O + H+ -> ITP + Ammonium | cytosol | 3.5.4.17, 3.5.4.18 | none (spontaneous) | -
ADK4: Adentylate kinase (ITP) | AMP + ITP <-> ADP + IDP | cytosol | - | k141_405_19 | -
NTP10: Nucleoside-triphosphatase (ITP) | H2O + ITP -> H+ + IDP + Phosphate | cytosol | 3.6.1.5 | k141_604_24 | -
NTPP9: Nucleoside triphosphate pyrophosphorylase (itp) | H2O + ITP -> H+ + IMP + Diphosphate | cytosol | 3.6.1.-, 3.6.1.8, 3.6.1.9 | k141_226_13 or k141_287_3 | -
CSND: Cytosine deaminase | Cytosine + H2O + H+ -> Ammonium + Uracil | cytosol | 3.5.4.1 | k141_604_34 | -
CYTK1: Cytidylate kinase (CMP) | ATP + CMP <-> ADP + CDP | cytosol | 2.7.4.14, 2.7.4.25 | k141_188_13 or k141_367_34 | -
NDPK3: Nucleoside-diphosphate kinase (ATP:CDP) | ATP + CDP <-> ADP + CTP | cytosol | 2.7.4.6 | k141_389_39 or k141_405_19 | -
NTP5: Nucleoside-triphosphatase (CTP) | CTP + H2O -> CDP + H+ + Phosphate | cytosol | 3.6.1.15, 3.6.1.5 | k141_604_24 | -
PYK4: Pyruvate kinase(4) | CDP + H+ + Phosphoenolpyruvate -> CTP + Pyruvate | cytosol | 2.7.1.40 | k141_229_25 | -
NTPP4: Nucleoside triphosphate pyrophosphorylase (ctp) | CTP + H2O -> CMP + H+ + Diphosphate | cytosol | 3.6.1.65, 3.6.1.8, 3.6.1.9 | k141_226_13 | -
RNTR3: Ribonucleoside triphosphate reductase  CTP | CTP + Reduced thioredoxin -> DCTP + H2O + Oxidized thioredoxin | cytosol | 1.17.4.2 | k141_404_2 or k141_599_11 or k141_604_39 | -
DCTPD: DCTP deaminase | DCTP + H2O + H+ -> DUTP + Ammonium | cytosol | 3.5.4.13 | k141_227_4 | -
DUTPDP: DUTP diphosphatase | DUTP + H2O -> DUMP + H+ + Diphosphate | cytosol | 3.6.1.-, 3.6.1.23, 3.6.1.9 | k141_226_13 or k141_262_19 | -
NTD1: 5'-nucleotidase (dUMP) | DUMP + H2O -> Deoxyuridine + Phosphate | cytosol | 3.1.3.5, 3.1.3.89 | k141_221_17 or k141_604_84 | -
DURIK1: Deoxyuridine kinase (ATP:Deoxyuridine) | ATP + Deoxyuridine -> ADP + DUMP + H+ | cytosol | 2.7.1.145, 2.7.1.21 | k141_200_7 | -
TMDS: Thymidylate synthase | DUMP + 5,10-Methylenetetrahydrofolate -> 7,8-Dihydrofolate + DTMP | cytosol | 2.1.1.45 | k141_367_48 | -
DTMPK: DTMP kinase | ATP + DTMP <-> ADP + DTDP | cytosol | 2.7.4.12, 2.7.4.13, 2.7.4.9 | - | -
NDPK4: Nucleoside-diphosphate kinase (ATP:dTDP) | ATP + DTDP <-> ADP + DTTP | cytosol | 2.7.4.6 | k141_389_39 or k141_405_19 | -
NTPP7: Nucleoside triphosphate pyrophosphorylase (dttp) | DTTP + H2O -> DTMP + H+ + Diphosphate | cytosol | 3.6.1.19, 3.6.1.9 | k141_226_13 or k141_349_5 | -
NTD5: 5'-nucleotidase (dTMP) | DTMP + H2O -> Phosphate + Thymidine | cytosol | 3.1.3.35, 3.1.3.5, 3.1.3.89 | k141_221_17 or k141_604_84 | -
TMDK1: Thymidine kinase (ATP:thymidine) | ATP + Thymidine -> ADP + DTMP + H+ | cytosol | 2.7.1.145, 2.7.1.21 | k141_200_7 | -
URIDK2r: Uridylate kinase (dUMP) | ATP + DUMP <-> ADP + DUDP | cytosol | 2.7.4.13, 2.7.4.4, 2.7.4.9 | k141_367_34 or k141_604_26 | -
NDPK6: Nucleoside-diphosphate kinase (ATP:dUDP) | ATP + DUDP <-> ADP + DUTP | cytosol | 2.7.4.6 | k141_389_39 or k141_405_19 | -
NDPK7: Nucleoside-diphosphate kinase (ATP:dCDP) | ATP + DCDP <-> ADP + DCTP | cytosol | 2.7.4.6 | k141_389_39 or k141_405_19 | -
NTPP3: Nucleoside triphosphate pyrophosphorylase (dctp) | DCTP + H2O -> DCMP + H+ + Diphosphate | cytosol | 3.6.1.12, 3.6.1.65, 3.6.1.9 | k141_226_13 | -
CYTK2: Cytidylate kinase (dCMP) | ATP + DCMP <-> ADP + DCDP | cytosol | 2.7.4.13, 2.7.4.14, 2.7.4.25 | k141_367_34 | -
NTD3: 5'-nucleotidase (dCMP) | DCMP + H2O -> Deoxycytidine + Phosphate | cytosol | 3.1.3.5, 3.1.3.89 | k141_221_17 or k141_604_84 | -
DCYTD: Deoxycytidine deaminase | Deoxycytidine + H2O + H+ -> Deoxyuridine + Ammonium | cytosol | 3.5.4.5 | k141_227_4 | -
RNTR3c: Ribonucleoside-triphosphate reductase (CTP) (flavodoxin) | CTP + Flavodoxin (reduced) - obsolete -> DCTP + Flavodoxin (oxidized) - obsolete + H2O | cytosol | - | k141_404_2 or (k141_221_25 and k141_404_2) | -
RNDR3: Ribonucleoside-diphosphate reductase (CDP) | CDP + Reduced thioredoxin -> DCDP + H2O + Oxidized thioredoxin | cytosol | 1.17.4.1 | k141_133_4 or k141_26_10 or k141_421_7 or k141_455_2 or k141_604_39 or (k141_133_4 and k141_421_7) or (k141_133_4 and k141_604_39) | -
DGUNC: Diguanylate cyclase | 2 GTP -> Cyclic diguanosine monophosphate + 2 Diphosphate | cytosol | - | k141_26_19 or k141_436_19 or k141_437_6 or k141_595_47 | -
GTPH1: GTP diphosphohydrolase | GTP + 2 H2O -> GMP + 2 H+ + 2 Phosphate | cytosol | 3.6.1.5 | k141_604_79 | -
GTPHs: GTP amine hydrolysis (spontaneous) | GTP + H2O + H+ -> Ammonium + XTP | cytosol | - | none (spontaneous) | -
NTPP11: Nucleoside triphosphate pyrophosphorylase (xtp) | H2O + XTP -> H+ + Diphosphate + Xanthosine 5'-phosphate | cytosol | 3.6.1.-, 3.6.1.66 | k141_226_13 or k141_287_3 | -
GUACYC: Guanylate cyclase | GTP -> 3',5'-Cyclic GMP + Diphosphate | cytosol | 4.6.1.1, 4.6.1.2 | k141_26_19 | -
PDE4: 3',5'-cyclic-nucleotide phosphodiesterase | 3',5'-Cyclic GMP + H2O -> GMP + H+ | cytosol | 3.1.4.17, 3.1.4.35 | k141_152_46 | -
LDGUNPD: Linear diguanylate phosphodiesterase | 5-Phosphoguanylyl(3->5)guanosine + H2O -> 2 GMP + H+ | cytosol | - | - | -
NDPK1: Nucleoside-diphosphate kinase (ATP:GDP) | ATP + GDP <-> ADP + GTP | cytosol | 2.7.4.6 | k141_389_39 or k141_405_19 | -
NDPK2: Nucleoside-diphosphate kinase (ATP:UDP) | ATP + UDP <-> ADP + UTP | cytosol | 2.7.4.6 | k141_389_39 or k141_405_19 | -
NTPP8: Nucleoside triphosphate pyrophosphorylase (utp) | H2O + UTP -> H+ + Diphosphate + UMP | cytosol | 3.6.1.8, 3.6.1.9 | k141_226_13 or k141_349_5 | -
RNTR4: Ribonucleoside triphosphate reductase  UTP | Reduced thioredoxin + UTP -> DUTP + H2O + Oxidized thioredoxin | cytosol | 1.17.4.2 | k141_404_2 or k141_599_11 or k141_604_39 | -
RNTR4c: Ribonucleoside-triphosphate reductase (UTP) (flavodoxin) | Flavodoxin (reduced) - obsolete + UTP -> DUTP + Flavodoxin (oxidized) - obsolete + H2O | cytosol | - | k141_404_2 or (k141_221_25 and k141_404_2) | -
NNATr: Nicotinate-nucleotide adenylyltransferase | ATP + H+ + Nicotinate D-ribonucleotide <-> Deamino-NAD+ + Diphosphate | cytosol | 2.7.7.1, 2.7.7.18 | k141_367_71 | -
NTD2pp: 5'-nucleotidase (UMP) | H2O + UMP -> Phosphate + Uridine | periplasm | 3.1.3.5 | k141_569_18 | -
NTD4: 5'-nucleotidase (CMP) | CMP + H2O -> Cytidine + Phosphate | cytosol | 3.1.3.5, 3.1.3.91 | k141_221_17 or k141_604_84 | -
CYTD: Cytidine deaminase | Cytidine + H2O + H+ -> Ammonium + Uridine | cytosol | 3.5.4.5 | k141_579_29 | -
CYTDK1: ATP:cytidine 5'-phosphotransferase | ATP + Cytidine -> ADP + CMP + H+ | cytosol | 2.7.1.213, 2.7.1.48 | k141_409_75 or k141_421_23 | -
CYTDK2: Cytidine kinase (GTP) | Cytidine + GTP -> CMP + GDP + H+ | cytosol | 2.7.1.213, 2.7.1.48 | k141_409_75 or k141_421_23 | -
NTD7: 5'-nucleotidase (AMP) | AMP + H2O -> Adenosine + Phosphate | cytosol | 3.1.3.5 | k141_221_17 or k141_604_84 | -
ADA: Adenosine deaminase | Adenosine + H2O + H+ -> Inosine + Ammonium | cytosol | 3.5.4.4 | k141_604_34 | -
ADNK1: Adenosine kinase | Adenosine + ATP -> ADP + AMP + H+ | cytosol | 2.7.1.20, 2.7.1.74 | k141_405_19 or k141_443_28 | -
NTP3: Nucleoside-triphosphatase (GTP) | GTP + H2O -> GDP + H+ + Phosphate | cytosol | 3.6.1.15, 3.6.1.5, 3.6.5.1, 3.6.5.2, 3.6.5.3, 3.6.5.4, 3.6.5.5, 3.6.5.6 | k141_310_5 or k141_500_36 or k141_570_3 or k141_586_54 or k141_604_24 or (k141_287_3 and k141_500_21 and k141_500_36 and k141_557_3) | -
NTPP2: Nucleoside triphosphate pyrophosphorylase (gtp) | GTP + H2O -> GMP + H+ + Diphosphate | cytosol | 3.6.1.-, 3.6.1.8, 3.6.1.9 | k141_226_13 or k141_443_18 | -
NTPP6: Nucleoside triphosphate pyrophosphorylase (atp) | ATP + H2O -> AMP + H+ + Diphosphate | cytosol | 3.6.1.8, 3.6.1.9 | k141_226_13 | -
NTPTP2: Nucleoside triphosphate tripolyhydrolase | GTP + H2O -> Guanosine + Inorganic triphosphate | cytosol | - | k141_262_18 | -
PYK2: Pyruvate kinase(2) | H+ + Phosphoenolpyruvate + UDP -> Pyruvate + UTP | cytosol | 2.7.1.40 | k141_229_25 | -
PYK3: Pyruvate kinase(3) | GDP + H+ + Phosphoenolpyruvate -> GTP + Pyruvate | cytosol | 2.7.1.40 | k141_229_25 | -
RNDR1: Ribonucleoside-diphosphate reductase (ADP) | ADP + Reduced thioredoxin -> DADP + H2O + Oxidized thioredoxin | cytosol | 1.17.4.1 | k141_133_4 or k141_26_10 or k141_421_7 or k141_455_2 or k141_604_39 or (k141_133_4 and k141_421_7) or (k141_133_4 and k141_604_39) | -
DADK: Deoxyadenylate kinase | ATP + DAMP <-> ADP + DADP | cytosol | 2.7.4.11, 2.7.4.13, 2.7.4.3 | k141_405_19 | -
NDPK8: Nucleoside-diphosphate kinase (ATP:dADP) | ATP + DADP <-> ADP + DATP | cytosol | 2.7.4.6 | k141_389_39 or k141_405_19 | -
DATPHs: DATP amine hydrolysis (spontaneous) | DATP + H2O + H+ -> DITP(4-) + Ammonium | cytosol | - | none (spontaneous) | -
NTP11: Nucleoside-triphosphatase (dITP) | DITP(4-) + H2O -> DIDP; 2'-deoxyinosine-5'-diphosphate(3-) + H+ + Phosphate | cytosol | - | k141_287_3 | -
NTPP10: Nucleoside triphosphate pyrophosphorylase (ditp) | DITP(4-) + H2O -> DIMP C10H12N4O7P + H+ + Diphosphate | cytosol | 3.6.1.-, 3.6.1.66 | k141_226_13 or k141_287_3 | -
NTD12: 5'-nucleotidase (dIMP) | DIMP C10H12N4O7P + H2O -> Deoxyinosine + Phosphate | cytosol | - | - | -
NTPP5: Nucleoside triphosphate pyrophosphorylase (datp) | DATP + H2O -> DAMP + H+ + Diphosphate | cytosol | 3.6.1.19, 3.6.1.9 | k141_226_13 | -
NTD6: 5'-nucleotidase (dAMP) | DAMP + H2O -> Deoxyadenosine + Phosphate | cytosol | 3.1.3.5, 3.1.3.89 | k141_221_17 or k141_532_14 or k141_604_84 | -
DADA: Deoxyadenosine deaminase | Deoxyadenosine + H2O + H+ -> Deoxyinosine + Ammonium | cytosol | 3.5.4.4 | k141_604_34 | -
RNDR2: Ribonucleoside-diphosphate reductase (GDP) | GDP + Reduced thioredoxin -> DGDP + H2O + Oxidized thioredoxin | cytosol | 1.17.4.1 | k141_133_4 or k141_26_10 or k141_421_7 or k141_455_2 or k141_604_39 or (k141_133_4 and k141_421_7) or (k141_133_4 and k141_604_39) | -
DGK1: Deoxyguanylate kinase (dGMP:ATP) | ATP + DGMP <-> ADP + DGDP | cytosol | 2.7.4.12, 2.7.4.13, 2.7.4.8 | k141_367_72 | -
NDPK5: Nucleoside-diphosphate kinase (ATP:dGDP) | ATP + DGDP <-> ADP + DGTP | cytosol | 2.7.4.6 | k141_389_39 or k141_405_19 | -
NTPP1: Nucleoside triphosphate pyrophosphorylase (dgtp) | DGTP + H2O -> DGMP + H+ + Diphosphate | cytosol | 3.6.1.-, 3.6.1.19, 3.6.1.9 | k141_226_13 or k141_443_18 | -
NTD8: 5'-nucleotidase (dGMP) | DGMP + H2O -> Deoxyguanosine + Phosphate | cytosol | 3.1.3.5, 3.1.3.89 | k141_221_17 or k141_604_84 | -
NTPTP1: Nucleoside triphosphate tripolyhydrolase | DGTP + H2O -> Deoxyguanosine + Inorganic triphosphate | cytosol | 3.1.5.1 | k141_262_18 | -
RNDR4: Ribonucleoside-diphosphate reductase (UDP) | Reduced thioredoxin + UDP -> DUDP + H2O + Oxidized thioredoxin | cytosol | 1.17.4.1 | k141_133_4 or k141_26_10 or k141_421_7 or k141_455_2 or k141_604_39 or (k141_133_4 and k141_421_7) or (k141_133_4 and k141_604_39) | -
RNTR1: Ribonucleoside triphosphate reductase  ATP | ATP + Reduced thioredoxin -> DATP + H2O + Oxidized thioredoxin | cytosol | 1.17.4.2 | k141_404_2 or k141_599_11 or k141_604_39 | -
RNTR1c: Ribonucleoside-triphosphate reductase (ATP) (flavodoxin) | ATP + Flavodoxin (reduced) - obsolete -> DATP + Flavodoxin (oxidized) - obsolete + H2O | cytosol | - | k141_404_2 or (k141_221_25 and k141_404_2) | -
RNTR2: Ribonucleoside triphosphate reductase  GTP | GTP + Reduced thioredoxin -> DGTP + H2O + Oxidized thioredoxin | cytosol | 1.17.4.2 | k141_404_2 or k141_599_11 or k141_604_39 | -
RNTR2c: Ribonucleoside-triphosphate reductase (GTP) (flavodoxin) | Flavodoxin (reduced) - obsolete + GTP -> DGTP + Flavodoxin (oxidized) - obsolete + H2O | cytosol | - | k141_404_2 or (k141_221_25 and k141_404_2) | -

Genes: k141_532_14, k141_569_18, k141_604_34, k141_405_19, k141_443_28, k141_443_18, k141_405_18, k141_407_4, k141_569_44, k141_51_2, k141_26_52, k141_514_4, k141_579_29, k141_409_75, k141_421_23, k141_188_13, k141_367_34, k141_227_4, k141_367_72, k141_26_19, k141_436_19, k141_437_6, k141_595_47, k141_188_15, k141_200_7, k141_422_8, k141_548_5, k141_226_13, k141_262_19, k141_604_79, k141_370_31, k141_389_39, k141_367_71, k141_221_17, k141_604_84, k141_604_24, k141_287_3, k141_310_5, k141_500_36, k141_570_3, k141_586_54, k141_500_21, k141_557_3, k141_349_5, k141_262_18, k141_152_46, k141_229_25, k141_133_4, k141_26_10, k141_421_7, k141_455_2, k141_604_39, k141_404_2, k141_599_11, k141_221_25, k141_367_48, k141_604_26, k141_575_2, k141_329_11